ecModel_batch (SysBioChalmers/EnzymeConstrained_humanModels): Phosphatidylinositol phosphate metabolism
Organism: Homo sapiens
13 reactions and 9 genes.

1. Phospholipase D (No1) (RE3273CNo1)
   H2O [cytosol] + PI pool [cytosol] + 0.00029869 prot_O14939 [extracellular] -> H+ [cytosol] + inositol [cytosol] + phosphatidate-LD-PI pool [cytosol]
   Genes: PLD2

2. Phospholipase D (No1) (RE3273RNo1)
   H2O [endoplasmic reticulum] + PI pool [endoplasmic reticulum] + 0.00029869 prot_Q13393 [extracellular] -> H+ [endoplasmic reticulum] + inositol [endoplasmic reticulum] + phosphatidate-LD-PI pool [endoplasmic reticulum]
   Genes: PLD1

3. Phosphatidylinositol-3,4-Bisphosphate 4-Phosphatase (No1) (RE1447MNo1)
   H2O [mitochondria] + phosphatidylinositol-4,5-bisphosphate [mitochondria] + 5.0413e-07 prot_Q9NWU1 [extracellular] -> Pi [mitochondria] + 1-phosphatidyl-1D-myo-inositol-5-phosphate [mitochondria]
   Genes: OXSM

4. 1-Phosphatidylinositol 4-Kinase (arm) (arm_RE2972M)
   ATP + 1-phosphatidyl-1D-myo-inositol-5-phosphate -> pmet_RE2972M  (mitochondria)
   Genes: PI4KB or PI4KA

5. 1-Phosphatidylinositol 4-Kinase (No1) (RE2972MNo1)
   0.00010028 prot_Q9UBF8 [extracellular] + pmet_RE2972M [mitochondria] -> ADP [mitochondria] + H+ [mitochondria] + phosphatidylinositol-4,5-bisphosphate [mitochondria]
   Genes: PI4KB

6. 1-Phosphatidylinositol 4-Kinase (No2) (RE2972MNo2)
   0.00010028 prot_P42356 [extracellular] + pmet_RE2972M [mitochondria] -> ADP [mitochondria] + H+ [mitochondria] + phosphatidylinositol-4,5-bisphosphate [mitochondria]
   Genes: PI4KA

7. Phosphatidylinositol-3,4-Bisphosphate 4-Phosphatase (reversible) (No1) (RE1447M_REVNo1)
   Pi [mitochondria] + 1-phosphatidyl-1D-myo-inositol-5-phosphate [mitochondria] + 5.0413e-07 prot_Q9NWU1 [extracellular] -> H2O [mitochondria] + phosphatidylinositol-4,5-bisphosphate [mitochondria]
   Genes: OXSM

8. 1-Phosphatidylinositol-4-Phosphate 5-Kinase (arm) (arm_RE1957R)
   ATP + phosphatidylinositol-3,5-bisphosphate -> pmet_RE1957R  (endoplasmic reticulum)
   Genes: PIP4K2A or PIP4K2C or PIP4K2B

9. 1-Phosphatidylinositol-4-Phosphate 5-Kinase (No1) (RE1957RNo1)
   0.026455 prot_P48426 [extracellular] + pmet_RE1957R [endoplasmic reticulum] -> ADP [endoplasmic reticulum] + H+ [endoplasmic reticulum] + phosphatidylinositol-3,4,5-trisphosphate [endoplasmic reticulum]
   Genes: PIP4K2A

10. Phosphatidylinositol-3,4,5-Trisphosphate 3-Phosphatase (No1) (RE3268RNo1)
   H2O [endoplasmic reticulum] + phosphatidylinositol-3,4,5-trisphosphate [endoplasmic reticulum] + 0.0023148 prot_Q6XPS3 [extracellular] -> phosphatidylinositol-3,5-bisphosphate [endoplasmic reticulum] + Pi [endoplasmic reticulum]
   Genes: TPTE2

11. Phosphatidylinositol-3,4,5-Trisphosphate 3-Phosphatase (reversible) (No1) (RE3268R_REVNo1)
   phosphatidylinositol-3,5-bisphosphate [endoplasmic reticulum] + Pi [endoplasmic reticulum] + 0.0023148 prot_Q6XPS3 [extracellular] -> H2O [endoplasmic reticulum] + phosphatidylinositol-3,4,5-trisphosphate [endoplasmic reticulum]
   Genes: TPTE2

12. 1-Phosphatidylinositol-4-Phosphate 5-Kinase (No2) (RE1957RNo2)
   0.026455 prot_Q8TBX8 [extracellular] + pmet_RE1957R [endoplasmic reticulum] -> ADP [endoplasmic reticulum] + H+ [endoplasmic reticulum] + phosphatidylinositol-3,4,5-trisphosphate [endoplasmic reticulum]
   Genes: PIP4K2C

13. 1-Phosphatidylinositol-4-Phosphate 5-Kinase (No3) (RE1957RNo3)
   0.026455 prot_P78356 [extracellular] + pmet_RE1957R [endoplasmic reticulum] -> ADP [endoplasmic reticulum] + H+ [endoplasmic reticulum] + phosphatidylinositol-3,4,5-trisphosphate [endoplasmic reticulum]
   Genes: PIP4K2B